Cardiolipin Biosynthesis CL(15:1(11Z)/15:1(11Z)/18:1(9Z)/24:0) (SMP0011040, PW011898)

Organism: Saccharomyces cerevisiae
Category: Metabolic

Description:
The biosynthesis of cardiolipin (CL) begins in the endoplasmic reticulum. Glycerone phosphate interacts with an NADPH resulting in the release of NADP and glycerol 3-phosphate. Glycerol 3-phosphate reacts with glycerol-3-phosphate O-acyltransferase resulting in the release of 1-acyl-sn-glycerol 3-phosphate (lysophosphatidic acid or LysoPA). The resulting compound reacts with an acyl-CoA via lysophosphatidate acyltransferase, resulting in the release of a phosphatidic acid (PA or 1,2-diacyl-sn-glycerol 3-phosphate). Phosphatidic acid is transported to the mitochondrial outer membrane. Once in, it gets transported into the mitochondrial inner membrane. The phosphatidic acid reacts with cytidine triphosphate through a phosphatidate cytidyltransferase resulting in the release of a CDP-diacylglycerol (CDP-DG). The resulting compound reacts with a glycerol 3-phosphate through a CDP-diacylglycerol-glycerol-3-phosphate 3-phosphatidyltransferase resulting in the release of cytidine monophosphate and phosphatidylglycerophosphate (PGP). PGP reacts with phosphatidylglycerophosphatase GEP4 resulting in the release of phosphatidylglycerol (PG). PG reacts with a CDP-DG through a cardiolipin synthase resulting in the release of CL and cytidine monophosphate. Cardiolipin remodelling begins with the removal of an acyl chain to form 1-monolysocardiolipin (1-MLCL) via the lipase Cld1p. This is followed by the enzyme Taz1p transferring an acyl chain from a phospholipid (e.g. phosphatidylcholine) to reform cardiolipin.

Reactions and transport:
1. Hydrogen Ion + Glycerone phosphate + NADPH => NADP + Glycerol 3-phosphate
2. (2E)-Hexadecenoyl-CoA + Glycerol 3-phosphate => Coenzyme A + 1-palmitoylglycerol 3-phosphate; enzyme: Glycerol-3-phosphate O-acyltransferase (GPT2, SCT1)
3. Palmityl-CoA + 1-palmitoylglycerol 3-phosphate => Coenzyme A + PA(15:1(11Z)/15:1(11Z)); enzyme: oleoyl-CoA: lysophosphatidate acyltransferase (LOA1, ALE1, TGL4, SLC1, TGL5)
4. Transport: PA(15:1(11Z)/15:1(11Z)) [Mitochondrial Outer Membrane] => PA(15:1(11Z)/15:1(11Z)) [Inner Membrane]; transporter: Ups1/Mdm35p heterodimer (UPS1, MDM35)
5. Transport: PA(15:1(11Z)/15:1(11Z)) [Endoplasmic Reticulum] => PA(15:1(11Z)/15:1(11Z)) [Mitochondrial Outer Membrane]; transporter: ERMES COMPLEX (MMM1, MDM12, MDM10, MDM34)
6. Cytidine triphosphate + PA(15:1(11Z)/15:1(11Z)) + Hydrogen Ion => CDP-DG(15:1(11Z)/15:1(11Z)) + Pyrophosphate; enzyme: Phosphatidate cytidylyltransferase (CDS1, TAM41); EC 2.7.7.41
7. CDP-DG(15:1(11Z)/15:1(11Z)) + Glycerol 3-phosphate => Cytidine monophosphate + Hydrogen Ion + PGP(15:1(11Z)/15:1(11Z)); enzyme: CDP-diacylglycerol--glycerol-3-phosphate 3-phosphatidyltransferase (PGS1); EC 2.7.8.5
8. Water + PGP(15:1(11Z)/15:1(11Z)) => PG(15:1(11Z)/15:1(11Z)) + Phosphate; enzyme: Phosphatidylglycerophosphatase GEP4, mitochondrial (GEP4); EC 3.1.3.27
9. PG(15:1(11Z)/15:1(11Z)) + CDP-DG(18:1(9Z)/24:0) => Cytidine monophosphate + CL(15:1(11Z)/15:1(11Z)/18:1(9Z)/24:0) + Hydrogen Ion; enzyme: Cardiolipin synthase (CMP-forming) (CRD1); EC 2.7.8.41
10. CL(15:1(11Z)/15:1(11Z)/18:1(9Z)/24:0) => CL(15:1(11Z)/15:1(11Z)/18:1(9Z)/24:0) (the change is not specified)
11. CL(15:1(11Z)/15:1(11Z)/18:1(9Z)/24:0) => 1-MLCL(0:0/16:0/16:0/16:0); enzyme: lipase Cldp1 (CENPK1137D_3078)
12. 1-MLCL(0:0/16:0/16:0/16:0) => 2-MLCL(16:0/16:0/16:0/0:0)
13. 2-MLCL(16:0/16:0/16:0/0:0) => 2-MLCL(16:0/16:0/16:0/0:0) (the change is not specified)
14. 2-MLCL(16:0/16:0/16:0/0:0) => CL(15:1(11Z)/15:1(11Z)/18:1(9Z)/24:0); enzyme: transacylase Taz1p (CENPK1137D_1833)

Proteins:
Glycerol-3-phosphate O-acyltransferase 2 (GPT2, P36148); Glycerol-3-phosphate O-acyltransferase 1 (SCT1, P32784); acyl-CoA:lyso-phospholipid acyltransferase (ALE1, Q08548); Probable 1-acyl-sn-glycerol-3-phosphate acyltransferase (SLC1, P33333); Lipase 4 (TGL4, P36165); Lysophosphatidic acid:oleoyl-CoA acyltransferase 1 (LOA1, Q06508); Lipase 5 (TGL5, Q12043); CDP-diacylglycerol--glycerol-3-phosphate 3-phosphatidyltransferase (PGS1, P25578); Phosphatidate cytidylyltransferase, mitochondrial (TAM41, P53230); Phosphatidylglycerophosphatase GEP4, mitochondrial (GEP4, P38812); Protein UPS1, mitochondrial (UPS1, Q05776); Mitochondrial distribution and morphology protein 34 (MDM34, P53083); Phosphatidate cytidylyltransferase (CDS1, P38221); Mitochondrial distribution and morphology protein 35 (MDM35, O60200); Maintenance of mitochondrial morphology protein 1 (MMM1, P41800); Mitochondrial distribution and morphology protein 10 (MDM10, P18409); Mitochondrial distribution and morphology protein 12 (MDM12, Q92328); Cardiolipin synthase (CMP-forming) (CRD1, Q07560); lipase Cldp1 (CENPK1137D_3078, N1P9W4); transacylase Taz1p (CENPK1137D_1833, N1NWI7)

Metabolites:
(2E)-Hexadecenoyl-CoA; 1-MLCL(0:0/16:0/16:0/16:0); 1-palmitoylglycerol 3-phosphate; 2-MLCL(16:0/16:0/16:0/0:0); CDP-DG(15:1(11Z)/15:1(11Z)); CDP-DG(18:1(9Z)/24:0); CL(15:1(11Z)/15:1(11Z)/18:1(9Z)/24:0); Coenzyme A; Cytidine monophosphate; Cytidine triphosphate; Glycerol 3-phosphate; Glycerone phosphate; Hydrogen Ion; NADP; NADPH; PA(15:1(11Z)/15:1(11Z)); PG(15:1(11Z)/15:1(11Z)); PGP(15:1(11Z)/15:1(11Z)); Palmityl-CoA; Phosphate; Pyrophosphate; Water